One subsystem of Lactobacillus pentosus MP-10 (Tjmoutinho/Lactobacillus), a genome-scale metabolic model of Lactiplantibacillus pentosus: 4 reactions and 9 genes.
The model file names no subsystems; reactions are grouped by the subsystem or pathway that their identifiers have in BiGG, VMH, KEGG or MetaCyc, so a group may be only a fragment of its pathway.

reaction | equation | compartment | EC | gene rule | PMID
Sedoheptulose 1,7-bisphosphate D-glyceraldehyde-3-phosphate-lyase | Sedoheptulose 1,7-bisphosphate ⇌ Glycerone-phosphate + D-Erythrose4-phosphate | cytosol | 4.1.2.-, 4.1.2.13 | 1028490_._4_._peg_._560 | -
D-Fructose 6-phosphate:D-glyceraldehyde-3-phosphate glycolaldehyde transferase | D-fructose-6-phosphate + Glyceraldehyde3-phosphate ⇌ D-Xylulose5-phosphate + D-Erythrose4-phosphate | cytosol | 2.2.1.1 | (1028490_._4_._peg_._1269 or 1028490_._4_._peg_._3571 or 1028490_._4_._peg_._3579) or 1028490_._4_._peg_._3025 or 1028490_._4_._peg_._3026 | -
Sedoheptulose 1,7-bisphosphate 1-phosphohydrolase | H2O + Sedoheptulose 1,7-bisphosphate → Phosphate + Sedoheptulose7-phosphate | cytosol | 3.1.3.11, 3.1.3.37 | 1028490_._4_._peg_._2668 | -
D-fructose-6-phosphate D-erythrose-4-phosphate-lyase (adding phosphate; acetyl-phosphate-forming) | Phosphate + D-fructose-6-phosphate → H2O + Acetylphosphate + D-Erythrose4-phosphate | cytosol | 4.1.2.22 | 1028490_._4_._peg_._2754 or 1028490_._4_._peg_._3590 | -

Subsystem: Carbon fixation in photosynthetic organisms